29385.324 (emmamglass/PATHGENN): Cysteine and methionine metabolism
Organism: Staphylococcus saprophyticus
30 reactions and 37 genes.
The model file names no subsystems; reactions are grouped by the subsystem or pathway that their identifiers have in BiGG, VMH, KEGG or MetaCyc, so a group may be only a fragment of its pathway.
Identifiers like ssp:SSP0012 are KEGG genes, often of other species, which seem to stand in for this genome's matching genes.

reaction | equation | compartment | EC | gene rule | PMID
Homoserine O-Succinyltransferase | Succinyl-CoA + L-Homoserine -> O-Succinyl-L-homoserine + CoA | cytosol | 2.3.1.46 | ssp:SSP0012 or mmil:sm9_0876 | -
METBALT-RXN | H2O + O-Succinyl-L-homoserine -> NH3 + Succinate + H+ + 2-Oxobutyrate | cytosol | 2.5.1.48, 4.3.1.- | ssp:SSP2413 | -
O-Succinylhomoserine (Thiol)-Lyase | L-Cysteine + O-Succinyl-L-homoserine -> Succinate + H+ + (2R)-2-azaniumyl-4-{[(2R)-2-azaniumyl-2-carboxylatoethyl]sulfanyl}butanoate | cytosol | 2.5.1.48, 4.2.99.9 | ssp:SSP2413 | -
Beta-cystathionase | (2R)-2-azaniumyl-4-{[(2R)-2-azaniumyl-2-carboxylatoethyl]sulfanyl}butanoate + H2O -> NH3 + Pyruvate + Homocysteine | cytosol | 4.4.1.8 | ssp:SSP2414 or fia:NA23_01565 or tta:Theth_1508 | -
L-Cystine L-Cysteine-Lyase (Deaminating) | L-Cystine + H2O <-> Thiocysteine + NH3 + Pyruvate | cytosol | 4.4.1.1, 4.4.1.8 | ssp:SSP2414 or fia:NA23_01565 or ssp:SSP0253 or tta:Theth_1508 | -
5-Methyltetrahydrofolate:L-homocysteine S-methyltransferase | Homocysteine + 5-Methyltetrahydrofolate <-> L-Methionine + Tetrahydrofolate | cytosol | 2.1.1.13 | daa:AKL17_2636 or sagr:SAIL_20510 | -
2-keto-4-methylthiobutyrate transamination | 4-methylthio 2-oxobutyrate + L-Glutamate <-> 2-Oxoglutarate + L-Methionine | cytosol | 2.6.1.5, 2.6.1.57 | sxy:BE24_10495 or mdv:C5Q96_00430 | -
L-Cysteate:2-oxoglutarate aminotransferase | L-Cysteate + 2-Oxoglutarate <-> 3-Sulfopyruvate + L-Glutamate | cytosol | 2.6.1.1 | tphg:FUT81_09625 | -
3-Sulfino-L-Alanine:2-Oxoglutarate Aminotransferase | 3-Sulfinoalanine + 2-Oxoglutarate <-> 3-Sulfinopyruvate + L-Glutamate | cytosol | 2.6.1.1 | tphg:FUT81_09625 | -
CGT | L-Glutamate + Mercaptopyruvate <-> 2-Oxoglutarate + L-Cysteine | cytosol | 2.6.1.1, 2.6.1.3 | tphg:FUT81_09625 | -
L-Cysteine Hydrogen-Sulfide-Lyase (Deaminating; Pyruvate-Forming) | H2O + L-Cysteine -> NH3 + Pyruvate + H+ + H2S | cytosol | 4.1.99.1, 4.4.1.1, 4.4.1.28 | ssp:SSP2414 or fia:NA23_01565 or ssp:SSP0253 or tta:Theth_1508 | -
Cysteine Synthase | H2S + O-Acetyl-L-serine -> Acetate + L-Cysteine | cytosol | 2.5.1.47, 2.5.1.65 | ssp:SSP2243 or lmal:LM596_06435 or pfla:Pflav_073950 | -
O-Acetyl-L-Homoserine Succinate-Lyase (Adding Cysteine) | L-Cysteine + O-Acetyl-L-homoserine -> Acetate + H+ + Cystathionine | cytosol | 2.5.1.48 | ssp:SSP2413 | -
O-Acetyl-L-Homoserine:Hydrogen Sulfide S-(3-Amino-3-Carboxypropyl)Transferase | O-Acetyl-L-homoserine + H2S -> Acetate + Homocysteine | cytosol | 2.5.1.49, 4.2.99.10 | ssp:SSP0251 | -
S-Adenosyl-L-methionine:L-homocysteine S-methyltransferase | S-Adenosyl-L-methionine + Homocysteine -> S-Adenosyl-homocysteine + L-Methionine + H+ | cytosol | 2.1.1.10 | ssp:SSP2172 | -
DNA (cytosine-5-)-methyltransferase | DNA cytosine + S-Adenosyl-L-methionine <-> DNA 5-methylcytosine + S-Adenosyl-homocysteine + H+ | cytosol | 2.1.1.37 | azi:AzCIB_0130 or sff:FOB90_07645 or ank:AnaeK_3948 or smus:C7J88_09580 | -
S-Adenosyl-L-homocysteine homocysteinylribohydrolase | H2O + S-Adenosyl-homocysteine <-> S-Ribosylhomocysteine + Adenine | cytosol | 3.2.2.9 | ssp:SSP1159 | -
S-Methyl-5'-Thioadenosine:Phosphate S-Methyl-5-Thio-Alpha-D-Ribosyl-Transferase | methylthioribose-1-phosphate + Adenine -> 5-Methylthioadenosine + Phosphate | cytosol | 2.4.2.28 | thef:E1B22_09150 | -
5'-methylthioadenosine nucleosidase | H2O + 5-Methylthioadenosine <-> 5-Methylthio-D-ribose + Adenine | cytosol | 3.2.2.16, 3.2.2.9 | ssp:SSP1159 | -
S-(5-deoxy-D-ribos-5-yl)-L-homocysteine homocysteine-lyase[(4S)-4,5-dihydroxypentan-2,3-dione-forming] | S-Ribosylhomocysteine -> N-(3-Oxododecanoyl)homoserine lactone + Homocysteine | cytosol | 4.4.1.21 | ssp:SSP0751 | -
5-Methyltetrahydropteroyltriglutamate---Homocysteine S-Methyltransferase | Homocysteine + 5-Methyltetrahydropteroyltri-L-glutamate -> L-Methionine + Tetrahydropteroyltri-L-glutamate | cytosol | 2.1.1.14 | ssp:SSP2052 or ssp:SSP2416 | -
Methionine Adenosyltransferase | H2O + ATP + L-Methionine -> Phosphate + PPi + S-Adenosyl-L-methionine + H+ | cytosol | 2.5.1.6 | ssp:SSP0976 | -
L-methionine:oxidized-thioredoxin S-oxidoreductase | H2O + L-Methionine + trdox <-> L-Methionine S-oxide + trdrd | cytosol | 1.8.4.13, 1.8.4.14 | ssp:SSP1045 | -
L-Methionine methanethiol-lyase (deaminating) | H2O + L-Methionine -> MTTL + NH3 + 2-Oxobutyrate | cytosol | 4.4.1.11 | cdf:CD630_35770 | -
(R)-2-hydroxyacid:NAD+ oxidoreductase | (2R)-3-Sulfolactate + NAD <-> NADH + H+ + 3-Sulfopyruvate | cytosol | 1.1.1.272, 1.1.1.337 | ssp:SSP2027 | -
Acetyl-CoA:L-homoserine O-acetyltransferase | Acetyl-CoA + L-Homoserine -> CoA + O-Acetyl-L-homoserine | cytosol | 2.3.1.31 | ssp:SSP0012 or mmil:sm9_0876 | -
L-Serine hydro-lyase (deaminating) | L-Serine <-> Dehydroalanine + H2O | cytosol | 4.3.1.17 | ssp:SSP1545 or ssp:SSP1544 | -
D-Cysteine Desulfhydrase | D-Cysteine + H2O -> NH3 + Pyruvate + H+ + H2S | cytosol | 4.4.1.15 | ssp:SSP0338 | -
3-Mercaptolactate:NAD+ oxidoreductase | 3-Mercaptolactate + NAD <-> Mercaptopyruvate + NADH + H+ | cytosol | 1.1.1.27 | ssp:SSP0249 or ssp:SSP1001 | -
Serine Acetyltransferase | Acetyl-CoA + L-Serine <-> CoA + O-Acetyl-L-serine | cytosol | 2.3.1.30 | mpl:Mpal_1220 or ssp:SSP2227 | -